AGORA 1.03 Kallipyga massiliensis ph2: Fatty acid oxidation
Organism: Kallipyga massiliensis ph2
8 reactions and 1 gene.

1. acetyl-CoA C-acyltransferase (butanoyl-CoA) (r), EC 2.3.1.16, 2.3.1.9
   Acetyl-CoA + Butanoyl-CoA <=> 3-Oxohexanoyl-CoA + CoA  (cytosol)
   Genes: g.206992.CDS.1492 or g.206992.CDS.1492

2. acetyl-CoA C-acyltransferase (hexanoyl-CoA) (r), EC 2.3.1.9
   Acetyl-CoA + Hexanoyl-CoA (n-C6:0CoA) <=> 3-Oxooctanoyl-CoA + CoA  (cytosol)
   Genes: g.206992.CDS.1492

3. acetyl-CoA C-acyltransferase (octanoyl-CoA) (r), EC 2.3.1.16, 2.3.1.9
   Acetyl-CoA + Octanoyl-CoA (n-C8:0CoA) <=> 3-Oxodecanoyl-CoA + CoA  (cytosol)
   Genes: g.206992.CDS.1492

4. acetyl-CoA C-acyltransferase (decanoyl-CoA) (r), EC 2.3.1.9
   Acetyl-CoA + Decanoyl-CoA (n-C10:0CoA) <=> 3-Oxododecanoyl-CoA + CoA  (cytosol)
   Genes: g.206992.CDS.1492

5. acetyl-CoA C-acyltransferase (dodecanoyl-CoA) (r), EC 2.3.1.16, 2.3.1.9
   Acetyl-CoA + Dodecanoyl-CoA (n-C12:0CoA) <=> 3-Oxotetradecanoyl-CoA + CoA  (cytosol)
   Genes: g.206992.CDS.1492

6. acetyl-CoA C-acyltransferase (tetradecanoyl-CoA) (r), EC 2.3.1.155, 2.3.1.16, 2.3.1.9
   Acetyl-CoA + Tetradecanoyl-CoA (n-C14:0CoA) <=> 3-oxopalmitoyl-CoA(4-) + CoA  (cytosol)
   Genes: g.206992.CDS.1492

7. Acetyl Coenzyme A Acp Transacylase, EC 2.3.1.-, 2.3.1.179, 2.3.1.180
   acyl carrier protein + Acetyl-CoA <=> Acetyl-ACP + CoA  (cytosol)

8. Malonyl Coenzyme A-Acp Transacylase, EC 2.3.1.-, 2.3.1.0, 2.3.1.39
   acyl carrier protein + Malonyl-CoA <=> CoA + Malonyl-[acyl-carrier protein]  (cytosol)